One subsystem of EMBL GEMs Streptococcus agalactiae 2603V R, a genome-scale metabolic model of Streptococcus agalactiae 2603V R: 20 reactions and 28 genes.
The model file names no subsystems; reactions are grouped by the subsystem or pathway that their identifiers have in BiGG, VMH, KEGG or MetaCyc, so a group may be only a fragment of its pathway.

1. Alcohol dehydrogenase (ethanol, NADP), EC 1.1.1.1, 1.1.1.184, 1.1.1.2
   Ethanol + Nicotinamide adenine dinucleotide phosphate <=> Acetaldehyde + H+ + Nicotinamide adenine dinucleotide phosphate - reduced  (cytosol)
   Genes: NP_688628.1

2. Enolase, EC 4.2.1.11
   D-Glycerate 2-phosphate <=> H2O + Phosphoenolpyruvate  (cytosol)
   Genes: NP_687652.1

3. Pyruvate kinase, EC 2.7.1.40
   ADP + H+ + Phosphoenolpyruvate => ATP + Pyruvate  (cytosol)
   Genes: NP_687689.1 or NP_687953.1

4. L-lactate dehydrogenase, EC 1.1.1.27
   L-Lactate + Nicotinamide adenine dinucleotide <=> H+ + Nicotinamide adenine dinucleotide - reduced + Pyruvate  (cytosol)
   Genes: NP_687971.1

5. Glycine-cleavage complex, EC 1.8.1.4
   Nicotinamide adenine dinucleotide + Dihydrolipolprotein => H+ + Nicotinamide adenine dinucleotide - reduced + Lipoylprotein  (cytosol)
   Genes: NP_687148.1 or NP_687895.1

6. Phosphoglycerate mutase, EC 5.4.2.12
   D-Glycerate 2-phosphate <=> 3-Phospho-D-glycerate  (cytosol)
   Genes: NP_687128.1 or NP_687707.1 or NP_687767.1 or NP_687779.1

7. Phosphoglycerate kinase, EC 2.7.2.3
   3-Phospho-D-glycerate + ATP <=> 3-Phospho-D-glyceroyl phosphate + ADP  (cytosol)
   Genes: NP_688756.1

8. Glyceraldehyde-3-phosphate dehydrogenase, EC 1.2.1.59
   Glyceraldehyde 3-phosphate + Nicotinamide adenine dinucleotide + Phosphate <=> 3-Phospho-D-glyceroyl phosphate + H+ + Nicotinamide adenine dinucleotide - reduced  (cytosol)
   Genes: NP_688758.1

9. Fructose-bisphosphate aldolase, EC 4.1.2.13
   D-Fructose 1,6-bisphosphate <=> Dihydroxyacetone phosphate + Glyceraldehyde 3-phosphate  (cytosol)
   Genes: NP_687163.1

10. Triose-phosphate isomerase, EC 5.3.1.1
   Dihydroxyacetone phosphate <=> Glyceraldehyde 3-phosphate  (cytosol)
   Genes: NP_687778.1

11. Fructose-bisphosphatase, EC 3.1.3.11
   D-Fructose 1,6-bisphosphate + H2O => D-Fructose 6-phosphate + Phosphate  (cytosol)
   Genes: NP_687546.1

12. Phosphofructokinase, EC 2.7.1.11
   ATP + D-Fructose 6-phosphate => ADP + D-Fructose 1,6-bisphosphate + H+  (cytosol)
   Genes: NP_687952.1

13. Glucose-6-phosphate isomerase, EC 5.3.1.9
   D-Glucose 6-phosphate <=> D-Fructose 6-phosphate  (cytosol)
   Genes: NP_687436.1

14. Glucose-6-phosphate phosphatase, EC 3.1.3.9
   D-Glucose 6-phosphate + H2O => D-Glucose + Phosphate  (cytosol)
   Genes: NP_687740.1 or NP_688114.1

15. Hexokinase (D-glucose:ATP), EC 2.7.1.2
   ATP + D-Glucose => ADP + D-Glucose 6-phosphate + H+  (cytosol)
   Genes: NP_687076.1 or NP_687501.1

16. 1,4-alpha-glucan branching enzyme (glycogen -> bglycogen), EC 2.4.1.18
   Glycogen => Branching glycogen  (cytosol)
   Genes: NP_687868.1

17. Glycogen phosphorylase, EC 2.4.1.1
   Branching glycogen + Phosphate => D-Glucose 1-phosphate  (cytosol)
   Genes: NP_688435.1

18. Glucose-1-phosphate adenylyltransferase, EC 2.7.7.27
   ATP + D-Glucose 1-phosphate + H+ => ADPglucose + Diphosphate  (cytosol)
   Genes: NP_687440.1 or NP_687869.1

19. Glycogen synthase (ADPGlc), EC 2.4.1.21
   ADPglucose => ADP + Glycogen + H+  (cytosol)
   Genes: NP_687870.1 or NP_688407.1

20. Glycogen phosphorylase
   Glycogen + Phosphate => D-Glucose 1-phosphate  (cytosol)
   Genes: NP_687868.1 or NP_688435.1

Subsystem: Glycolysis / Gluconeogenesis